525284.18 (emmamglass/PATHGENN): Starch and sucrose metabolism
Organism: Gardnerella vaginalis ATCC 14019
10 reactions and 18 genes.
The model file names no subsystems; reactions are grouped by the subsystem or pathway that their identifiers have in BiGG, VMH, KEGG or MetaCyc, so a group may be only a fragment of its pathway.
Gene identifiers with a prefix, such as gvg:HMPREF0421_20239, appear to be sequence matches in KEGG and can belong to other species.

1. 1,4-alpha-D-Glucan:orthophosphate alpha-D-glucosyltransferase (rxn31426_c), EC 2.4.1.1
   Glucose-1-phosphate + Amylose <-> Starch + Phosphate  (cytosol)
   Genes: gvg:HMPREF0421_20239 or gvg:HMPREF0421_20150 or thf:MA03_05655 or gvg:HMPREF0421_21288 or gvg:HMPREF0421_21227 or gvg:HMPREF0421_20237

2. R06088 (rxn28256_c), EC 3.2.1.20, 3.2.1.26, 3.2.1.48
   H2O + Sucrose <-> FRUCTOSE + ALPHA-D-GLUCOSE  (cytosol)
   Genes: aft:BBF96_01660 or bfr:BF1397 or ane:AN27039_2097

3. maltose glucohydrolase (rxn32595_c), EC 3.2.1.20
   Maltose + H2O <-> 2 ALPHA-D-GLUCOSE  (cytosol)
   Genes: aft:BBF96_01660 or bfr:BF1397 or ane:AN27039_2097

4. Isomaltose 6-alpha-D-glucanohydrolase (rxn15233_c), EC 3.2.1.10
   Brachiose + H2O <-> beta-D-Glucose + ALPHA-D-GLUCOSE  (cytosol)
   Genes: gvg:HMPREF0421_20204

5. Cellobiose Glucohydrolase (rxn33580_c), EC 3.2.1.21
   CELB + H2O <-> 2 beta-D-Glucose  (cytosol)
   Genes: noa:BKM31_32915 or now:GBF35_11770

6. Maltose:phosphate 1-beta-D-glucosyltransferase (rxn15222_c), EC 2.4.1.8
   beta-D-Glucose 1-phosphate + ALPHA-D-GLUCOSE -> Phosphate + Maltose  (cytosol)
   Genes: cale:FDN13_04460

7. Maltose alpha-D-glucosylmutase (rxn15226_c), EC 5.4.99.16
   Maltose <-> TRHL  (cytosol)
   Genes: gvg:HMPREF0421_20243

8. Hexokinase (rxn38344_c), EC 2.7.1.1, 2.7.1.4
   ATP + FRUCTOSE <-> ADP + H+ + 6-O-phosphonato-beta-D-fructofuranose  (cytosol)
   Genes: gvh:HMPREF9231_0350

9. D-Glucoside glucohydrolase (rxn06403_c), EC 3.2.1.21
   D-Glucoside + H2O <-> ROH + D-Glucose  (cytosol)
   Genes: noa:BKM31_32915 or now:GBF35_11770

10. beta-D-Glucose 1-phosphate 1,6-phosphomutase (rxn01967_c), EC 5.4.2.6
   beta-D-Glucose 1-phosphate <-> beta-D-Glucose 6-phosphate  (cytosol)
   Genes: mbu:Mbur_1556 or gvg:HMPREF0421_21248 or aarg:Aargi30884_05980